Model Exported from COBRA Toolbox (emilpaulitz/PCM): MetaCyc:homocysteine and cysteine interconversion
Organism: an organism or community that the file does not name
4 reactions.

1. L-serine hydro-lyase (adding homocysteine; L-cystathionine-forming) (R01290), EC 4.2.1.22
   Homocysteine + Serine + 0.44804 prot_standard -> H2O, water + Cystathionine  (chloroplast)
   Note: Evidence and GPR from Uniprot or BRENDA

2. L-serine hydro-lyase (adding homocysteine; L-cystathionine-forming) (reversible) (R01290_REV), EC 4.2.1.22
   H2O, water + Cystathionine + 0.44804 prot_standard -> Homocysteine + Serine  (chloroplast)
   Note: Evidence and GPR from Uniprot or BRENDA

3. O-succinyl-L-homoserine succinate-lyase (adding cysteine) (reversible) (R03260_REV), EC 2.5.1.48
   Succinate + Cystathionine + 0.44804 prot_standard -> Cysteine + O-Succinyl-L-homoserine  (chloroplast)
   Note: Imported from aragem model, gpr from Uniprot

4. O-succinyl-L-homoserine succinate-lyase (adding cysteine) (R03260), EC 2.5.1.48
   Cysteine + O-Succinyl-L-homoserine + 0.44804 prot_standard -> Succinate + Cystathionine  (chloroplast)
   Note: Imported from aragem model, gpr from Uniprot